Vitamins and Cofactor Biosynthesis in an organism or community that the file does not name
Subsystem of SRR9206068.asm1 (Gibbons-Lab/2021_microbiome_course_data), a genome-scale metabolic model of an organism or community that the file does not name. It holds 7 reactions and 6 genes.
The model file names no subsystems; reactions are grouped by the subsystem or pathway that their identifiers have in BiGG, VMH, KEGG or MetaCyc, so a group may be only a fragment of its pathway.

1. Adenosylcobinamide-phosphate synthase (ADCPS1), EC 6.3.1.10
   Adenosyl-cobyric acid + 1-Aminopropan-2-ol + ATP → Adenosyl cobinamide + ADP + H+ + Phosphate  (cytosol)
   Genes: k141_43_251 or (k141_25_6 and k141_43_251)

2. Adenosylcobinamide-phosphate synthase (ADCPS2), EC 6.3.1.10
   Adenosyl-cobyric acid + D-1-Aminopropan-2-ol O-phosphate + ATP → Adenosyl cobinamide phosphate + ADP + H+ + Phosphate  (cytosol)
   Genes: k141_43_251 or k141_43_255 or (k141_25_6 and k141_43_251)

3. Hydroxymethylpyrimidine kinase (CTP) (HMPK2)
   4-Amino-5-hydroxymethyl-2-methylpyrimidine + CTP → 4-Amino-2-methyl-5-phosphomethylpyrimidine + CDP + H+  (cytosol)
   Genes: k141_43_394

4. Hydroxymethylpyrimidine kinase (UTP) (HMPK3)
   4-Amino-5-hydroxymethyl-2-methylpyrimidine + UTP → 4-Amino-2-methyl-5-phosphomethylpyrimidine + H+ + UDP  (cytosol)
   Genes: k141_43_394

5. Hydroxymethylpyrimidine kinase (GTP) (HMPK4)
   4-Amino-5-hydroxymethyl-2-methylpyrimidine + GTP → 4-Amino-2-methyl-5-phosphomethylpyrimidine + GDP + H+  (cytosol)
   Genes: k141_43_394

6. 5,10-methylenetetrahydrofolate reductase (FADH2) (MTHFR), EC 1.7.99.5
   FADH2 + H+ + 5,10-Methylenetetrahydrofolate → 5-Methyltetrahydrofolate + FAD  (cytosol)
   Genes: k141_15_276

7. Phosphopantothenate-cysteine ligase (PPNCL), EC 6.3.2.5
   D-4'-Phosphopantothenate + CTP + L-Cysteine → N-((R)-4-Phosphopantothenoyl)-L-cysteine + CDP + H+ + Phosphate  (cytosol)
   Genes: k141_15_100